Amino sugar and nucleotide sugar metabolism in Desulfotomaculum carboxydivorans (strain DSM 14880 / VKM B-2319 / CO-1-SRB)
Subsystem of Path2Models BMID000000141826, a genome-scale metabolic model of Desulfotomaculum carboxydivorans (strain DSM 14880 / VKM B-2319 / CO-1-SRB). It holds 24 reactions and 43 genes.
The model assigns no subsystems; reactions are grouped by the KEGG pathway of their KEGG reaction, so a group may be only a fragment of its pathway. Arrows are two-way because the pipeline did not curate directions.

1. UDP-glucose 4-epimerase (MNXR55998_i), EC 5.1.3.2
   UDP-D-glucose(2-) <-> UDP-alpha-D-galactose  (intracellular)
   Genes: Desca_0762 or Desca_2574 or MetaCyc_GHXC_809_MONOMER or MetaCyc_GHXC_2662_MONOMER

2. UDP-N-acetyl-D-glucosamine 2-epimerase (MNXR55977_i), EC 3.2.1.-, 3.2.1.183, 5.1.3.14
   H2O + UDP-N-acetyl-alpha-D-glucosamine(2-) <-> H(+) + UDP + N-acetyl-alpha-D-mannosamine  (intracellular)
   Genes: Desca_2638

3. UDP-N-acetyl-D-glucosamine 2-epimerase (MNXR55976_i), EC 5.1.3.14
   UDP-N-acetyl-alpha-D-glucosamine(2-) <-> UDP-N-acetyl-alpha-D-mannosamine  (intracellular)
   Genes: Desca_2638 or MetaCyc_GHXC_2726_MONOMER

4. Phosphoenolpyruvate:UDP-N-acetyl-D-glucosamine 1-carboxyvinyl-transferase (MNXR55980_i), EC 2.5.1.7
   UDP-N-acetyl-alpha-D-glucosamine(2-) + phosphoenolpyruvate <-> UDP-N-acetyl-3-O-(1-carboxylatovinyl)-alpha-D-glucosamine + phosphate  (intracellular)
   Genes: Desca_2339 or Desca_2627 or Desca_2713 or MetaCyc_GHXC_2415_MONOMER or MetaCyc_GHXC_2715_MONOMER or MetaCyc_GHXC_2801_MONOMER

5. UDP-N-acetylmuramate:NADP+ oxidoreductase (MNXR56251_i), EC 1.1.1.158
   H(+) + NADH(2-) + UDP-N-acetyl-3-O-(1-carboxylatovinyl)-alpha-D-glucosamine <-> UDP-N-acetyl-alpha-D-muramate + NAD(+)  (intracellular)
   Genes: Desca_2340

6. UDP-N-acetylmuramate:NADP+ oxidoreductase (MNXR55988_i), EC 1.1.1.158
   H(+) + UDP-N-acetyl-3-O-(1-carboxylatovinyl)-alpha-D-glucosamine + NADPH <-> NADP(+) + UDP-N-acetyl-alpha-D-muramate  (intracellular)
   Genes: Desca_2340 or MetaCyc_GHXC_2416_MONOMER

7. CDPglucose 4,6-hydro-lyase (MNXR15051_i), EC 4.2.1.45
   CDP-4-dehydro-6-deoxy-D-glucose(2-) + H2O <-> CDP-D-glucose(2-)  (intracellular)
   Genes: Desca_1427

8. CTP:alpha-D-glucose-1-phosphate cytidylyltransferase (MNXR33817_i), EC 2.7.7.33
   H(+) + diphosphate(3-) + CDP-D-glucose(2-) <-> H(+) + CTP(3-) + alpha-D-glucose 1-phosphate(2-)  (intracellular)
   Genes: Desca_1428 or MetaCyc_GHXC_1486_MONOMER

9. alpha-D-Glucose 1-phosphate 1,6-phosphomutase (MNXR34277_i), EC 5.4.2.10, 5.4.2.2, 5.4.2.5, 5.4.2.6, 5.4.2.8
   alpha-D-glucose 6-phosphate(2-) <-> alpha-D-glucose 1-phosphate(2-)  (intracellular)
   Genes: Desca_2159 or MetaCyc_GHXC_2234_MONOMER or MetaCyc_GHXC_2660_MONOMER

10. UTP:alpha-D-glucose-1-phosphate uridylyltransferase (MNXR37123_i), EC 2.7.7.9
   H(+) + diphosphate(3-) + UDP-D-glucose(2-) <-> H(+) + UTP (3-) + alpha-D-glucose 1-phosphate(2-)  (intracellular)
   Genes: Desca_2575 or MetaCyc_GHXC_2663_MONOMER

11. ATP:alpha-D-glucose-1-phosphate adenylyltransferase (MNXR33815_i), EC 2.7.7.27
   H(+) + ATP + alpha-D-glucose 1-phosphate(2-) <-> diphosphate(3-) + ADP-D-glucose  (intracellular)
   Genes: Desca_0948 or Desca_0949 or MetaCyc_GHXC_997_MONOMER or MetaCyc_GHXC_998_MONOMER

12. GTP:alpha-D-mannose-1-phosphate guanylyltransferase (MNXR3412_i), EC 2.7.7.13
   H(+) + GTP + alpha-D-mannose 1-phosphate(2-) <-> diphosphate(3-) + GDP-alpha-D-mannose  (intracellular)
   Genes: Desca_1719 or Desca_2162 or MetaCyc_GHXC_1784_MONOMER or MetaCyc_GHXC_2237_MONOMER

13. GDP:D-mannose-1-phosphate guanylyltransferase (MNXR55693_i), EC 2.7.7.22
   H(+) + GDP-alpha-D-mannose + phosphate <-> H(+) + GDP(2-) + alpha-D-mannose 1-phosphate(2-)  (intracellular)
   Genes: Desca_1719 or Desca_2162

14. D-mannose 6-phosphate 1,6-phosphomutase (MNXR4351_i), EC 5.4.2.8
   alpha-D-mannose 1-phosphate(2-) <-> D-mannopyranose 6-phosphate(2-)  (intracellular)
   Genes: Desca_1719 or Desca_2159 or MetaCyc_GHXC_2234_MONOMER

15. D-mannose-6-phosphate aldose-ketose-isomerase (MNXR35641_i), EC 5.3.1.8
   beta-D-fructofuranose 6-phosphate(2-) <-> D-mannopyranose 6-phosphate(2-)  (intracellular)
   Genes: Desca_2157 or MetaCyc_GHXC_2232_MONOMER

16. UTP:N-acetyl-alpha-D-glucosamine-1-phosphate uridylyltransferase (MNXR5200_i), EC 2.7.7.23
   H(+) + diphosphate(3-) + UDP-N-acetyl-alpha-D-glucosamine(2-) <-> H(+) + UTP (3-) + N-acetyl-alpha-D-glucosamine 1-phosphate(2-)  (intracellular)
   Genes: Desca_0086 or MetaCyc_GHXC_99_MONOMER

17. Acetyl-CoA:D-glucosamine-1-phosphate N-acetyltransferase (MNXR2417_i), EC 2.3.1.157
   H(+) + CoA + N-acetyl-alpha-D-glucosamine 1-phosphate(2-) <-> acetyl-CoA(4-) + alpha-D-glucosamine 1-phosphate(1-)  (intracellular)
   Genes: Desca_0086 or MetaCyc_GHXC_99_MONOMER

18. D-Glucosamine 1-phosphate 1,6-phosphomutase (MNXR4183_i), EC 5.4.2.10, 5.4.2.2
   alpha-D-glucosamine 1-phosphate(1-) <-> 2-ammonio-2-deoxy-D-glucopyranose 6-phosphate(1-)  (intracellular)
   Genes: Desca_0279 or MetaCyc_GHXC_305_MONOMER

19. L-glutamine:D-fructose-6-phosphate isomerase (deaminating) (MNXR37162_i), EC 2.6.1.16
   L-glutamine zwitterion + beta-D-fructofuranose 6-phosphate(2-) <-> 2-ammonio-2-deoxy-D-glucopyranose 6-phosphate(1-) + L-glutamate  (intracellular)
   Genes: Desca_0280 or Desca_0985 or MetaCyc_GHXC_306_MONOMER

20. D-glucosamine-6-phosphate aminohydrolase (ketol isomerizing) (MNXR37125_i), EC 3.5.99.6
   H2O + 2-ammonio-2-deoxy-D-glucopyranose 6-phosphate(1-) <-> NH4(+) + beta-D-fructofuranose 6-phosphate(2-)  (intracellular)
   Genes: Desca_0985 or Desca_0280

21. alpha-D-Glucose 6-phosphate ketol-isomerase (MNXR35757_i), EC 5.3.1.9
   beta-D-fructofuranose 6-phosphate(2-) <-> alpha-D-glucose 6-phosphate(2-)  (intracellular)
   Genes: Desca_0449 or MetaCyc_GHXC_483_MONOMER

22. ATP:alpha-D-glucose 6-phosphotransferase (MNXR14890_i), EC 2.7.1.1, 2.7.1.2
   H(+) + alpha-D-glucose 6-phosphate(2-) + ADP <-> ATP + alpha-D-glucose  (intracellular)
   Genes: Desca_2521

23. Polyphosphate:D-glucose 6-phosphotransferase (MNXR14977_i), EC 2.7.1.63
   an oligophosphate + alpha-D-glucose <-> an oligophosphate + alpha-D-glucose 6-phosphate(2-)  (intracellular)
   Genes: Desca_2521

24. ATP:D-fructose 6-phosphotransferase (MNXR35952_i), EC 2.7.1.1, 2.7.1.4
   H(+) + ADP + beta-D-fructofuranose 6-phosphate(2-) <-> beta-D-fructofuranose + ATP  (intracellular)
   Genes: MetaCyc_GHXC_2608_MONOMER